One subsystem of SRR9205633.asm1 (Gibbons-Lab/2021_microbiome_course_data), a genome-scale metabolic model of an organism or community that the file does not name: 3 reactions.
The model file names no subsystems; reactions are grouped by the subsystem or pathway that their identifiers have in BiGG, VMH, KEGG or MetaCyc, so a group may be only a fragment of its pathway.

reaction | equation | compartment | EC | gene rule | PMID
Release of biotin across the basolatral membrane | Biotin [cytosol] <-> Biotin [extracellular space] | several | - | - | -
HAMt | Hydroxylamine [extracellular space] -> Hydroxylamine [cytosol] | several | - | - | -
IBTOLt | Isobutanol [cytosol] -> Isobutanol [extracellular space] | several | - | - | -

Subsystem: Transport of unknown mechanism